# Cardiolipin Biosynthesis CL(13:0/a-13:0/25:0/25:0) (SMP0270576)

Organism: Mus musculus
Category: Metabolite Pathway / Metabolic

## Description
Cardiolipin (CL) is an important component of the inner mitochondrial membrane where it constitutes about 20% of the total lipid composition. It is essential for the optimal function of numerous enzymes that are involved in mitochondrial energy metabolism (Wikipedia). Cardiolipin biosynthesis occurs mainly in the mitochondria, but there also exists an alternative synthesis route for CDP-diacylglycerol that takes place in the endoplasmic reticulum. This second route may supplement this pathway. All membrane-localized enzymes are coloured dark green in the image. First, dihydroxyacetone phosphate (or glycerone phosphate) from glycolysis is used by the cytosolic enzyme glycerol-3-phosphate dehydrogenase [NAD(+)] to synthesize sn-glycerol 3-phosphate. Second, the mitochondrial outer membrane enzyme glycerol-3-phosphate acyltransferase esterifies an acyl-group to the sn-1 position of sn-glycerol 3-phosphate to form 1-acyl-sn-glycerol 3-phosphate (lysophosphatidic acid or LPA). Third, the enzyme 1-acyl-sn-glycerol-3-phosphate acyltransferase converts LPA into phosphatidic acid (PA or 1,2-diacyl-sn-glycerol 3-phosphate) by esterifying an acyl-group to the sn-2 position of the glycerol backbone. PA is then transferred to the inner mitochondrial membrane to continue cardiolipin synthesis. Fourth, magnesium-dependent phosphatidate cytidylyltransferase catalyzes the conversion of PA into CDP-diacylglycerol. Fifth, CDP-diacylglycerol--glycerol-3-phosphate 3-phosphatidyltransferase synthesizes phosphatidylglycerophosphate (PGP). Sixth, phosphatidylglycerophosphatase and protein-tyrosine phosphatase dephosphorylates PGP to form phosphatidylglycerol (PG). Last, cardiolipin synthase catalyzes the synthesis of cardiolipin by transferring a phosphatidyl group from a second CDP-diacylglycerol to PG. It requires a divalent metal cation cofactor.

## References
PMID 3027100, PMID 3755721, PMID 3015943, PMID 1721057, PMID 16682971, PMID 16141072